Lysine biosynthesis in Loigolactobacillus coryniformis subsp. coryniformis KCTC 3167 = DSM 20001
Subsystem of Lactobacillus coryniformis subsp. coryniformis KCTC 3167 (Tjmoutinho/Lactobacillus), a genome-scale metabolic model of Loigolactobacillus coryniformis subsp. coryniformis KCTC 3167 = DSM 20001. It holds 7 reactions and 4 genes.
The model file names no subsystems; reactions are grouped by the subsystem or pathway that their identifiers have in BiGG, VMH, KEGG or MetaCyc, so a group may be only a fragment of its pathway.

1. N6-Acetyl-LL-2,6-diaminoheptanedioate amidohydrolase (rxn01972_c), EC 3.5.1.47
   H2O + N-acetyl-LL-2,6-diaminopimelate ⇌ Acetate + LL-2,6-Diaminopimelate  (cytosol)
   Genes: 913848_._3_._peg_._1390

2. LL-2,6-Diaminoheptanedioate 2-epimerase (rxn01974_c), EC 5.1.1.7
   LL-2,6-Diaminopimelate ⇌ meso-2,6-Diaminopimelate  (cytosol)
   Genes: 913848_._3_._peg_._564

3. meso-2,6-diaminoheptanedioate carboxy-lyase (L-lysine-forming) (rxn00313_c), EC 4.1.1.20
   H+ + meso-2,6-Diaminopimelate ⇌ CO2 + L-Lysine  (cytosol)
   Genes: 913848_._3_._peg_._1846

4. UDP-N-acetylmuramoyl-L-alanyl-D-glutamate:(L)-meso-2,6-diaminoheptanedioate gamma-ligase (ADP-forming) (rxn02011_c), EC 6.3.2.13
   ATP + meso-2,6-Diaminopimelate + UDP-N-acetylmuramoyl-L-alanyl-D-glutamate → ADP + Phosphate + H+ + UDP-N-acetylmuramoyl-L-alanyl-D-gamma-glutamyl-meso-2-6-diaminopimelate  (cytosol)

5. UDP-N-acetylmuramoyl-L-alanyl-D-glutamyl-meso-2,6-diaminoheptanedioate:D-alanyl-D-alanine ligase(ADP-forming) (rxn03164_c), EC 6.3.2.10, 6.3.2.15
   ATP + Ala-Ala + UDP-N-acetylmuramoyl-L-alanyl-D-gamma-glutamyl-meso-2-6-diaminopimelate → ADP + Phosphate + H+ + UDP-N-acetylmuramoyl-L-alanyl-D-glutamyl-6-carboxy-L-lysyl-D-alanyl- D-alanine  (cytosol)

6. rxn03012 (rxn03012_c), EC 3.5.99.-
   L-2-Amino-6-oxopimelate → H2O + H+ + tetrahydrodipicolinate  (cytosol)

7. Acetyl-CoA:L-2,3,4,5-tetrahydrodipicolinate N2-acetyltransferase (rxn03030_c), EC 2.3.1.89
   H2O + Acetyl-CoA + tetrahydrodipicolinate ⇌ CoA + L-2-Acetamido-6-oxopimelate  (cytosol)
   Genes: 913848_._3_._peg_._1391